Styrene degradation in Pyrococcus abyssi (strain GE5 / Orsay)
Subsystem of Path2Models BMID000000141296, a genome-scale metabolic model of Pyrococcus abyssi (strain GE5 / Orsay). It holds 2 reactions and 1 gene.
The model assigns no subsystems; reactions are grouped by the KEGG pathway of their KEGG reaction, so a group may be only a fragment of its pathway. Arrows are two-way because the pipeline did not curate directions.

1. 2-phenylacetamide amidohydrolase, EC 3.5.1.4
   H(+) + H2O + 2-phenylacetamide <=> H(+) + NH4(+) + phenylacetate  (intracellular)
   Genes: PAB0614
   KEGG R02540

2. R05551, EC 3.5.1.4, 3.5.1.49
   H2O + acrylamide <=> acrylate + NH4(+)  (intracellular)
   Genes: PAB0614
   KEGG R05551